One subsystem of Stanieria-Cyanosphaera (paromita98/RECONSTRUCTION-OF-GENOME-SCALE-METABOLIC-MODEL), a genome-scale metabolic model of Stanieria cyanosphaera: 5 reactions and 7 genes.

reaction | equation | compartment | EC | gene rule | PMID
carbonate hydro-lyase (carbon-dioxide-forming) | H+ + H2CO3 ⇌ H2O + CO2 | cytosol | 4.2.1.1 | NC_019748_1_1562470_1561961 and NC_019748_1_1563176_1562583 and NC_019748_1_4406136_4404955 and NC_019748_1_664004_665503 and NC_019748_1_964535_963957 | -
(S)-Malate:NADP+ oxidoreductase(oxaloacetate-decarboxylating) | NADP + L-Malate → CO2 + Pyruvate + NADPH | cytosol | 1.1.1.40 | NC_019748_1_4452260_4453498 | -
ATP:pyruvate,phosphate phosphotransferase | Phosphate + Pyruvate + ATP → PPi + 2 H+ + AMP + Phosphoenolpyruvate | cytosol | 2.7.9.1 | - | -
phosphate:oxaloacetate carboxy-lyase (adding phosphate;phosphoenolpyruvate-forming) | H2O + CO2 + Phosphoenolpyruvate → Phosphate + H+ + Oxaloacetate | cytosol | 4.1.1.31 | NC_019748_1_4270648_4273689 | -
oxaloacetate carboxy-lyase (pyruvate-forming) | H+ + Oxaloacetate → CO2 + Pyruvate | cytosol | 1.1.1.38 | NC_019748_1_4452260_4453498 | -

Subsystem: C4 photosynthetic carbon assimilation cycle, NADP-ME type